blankName (saracardoso/Metabolic_Models): Drug metabolism (part 4 of 4)
Organism: Homo sapiens
572 reactions and 55 genes.

reaction | equation | compartment | EC | gene rule | PMID
MAR12941: CRVSM24itr | cerivastatin-M24 [endoplasmic reticulum] => cerivastatin-M24 [cytosol] | several | - | - | - Closed in the default model.
MAR12547: efflux of cerivastatin-M24 into bile | ATP [cytosol] + H2O [cytosol] + cerivastatin-M24 [cytosol] => ADP [cytosol] + H+ [cytosol] + Pi [cytosol] + cerivastatin-M24 [extracellular] | several | - | ABCG2 | - Closed in the default model.
MAR12548: exit of cerivastatin-M24 into hepatic vein | cerivastatin-M24 [cytosol] => cerivastatin-M24 [extracellular] | several | - | - | 10976657 Closed in the default model.
MAR12534: exit of cerivastatin-M1 into hepatic vein | cerivastatin-M1 [cytosol] => cerivastatin-M1 [extracellular] | several | - | - | 10976657 Closed in the default model.
MAR12535: demethylation of cerivastatin-M23 to M24 in hepatocytes | 2 H+ + NADPH + O2 + SAH + cerivastatin-M23 => H2O2 + NADP+ + SAM + cerivastatin-M24 | endoplasmic reticulum | 1.14.14.1, 1.14.13.- | CYP2C8 or CYP3A4 | 10976657, 12433802, 9172950, 10976657, 20739906, 9804052, 11129127 Closed in the default model.
MAR12536: cerivastatin uptake by hepatocytes by active transport | ATP [cytosol] + H2O [cytosol] + cerivastatin [extracellular] => ADP [cytosol] + H+ [cytosol] + Pi [cytosol] + cerivastatin [cytosol] | several | - | - | 10976657 Closed in the default model.
MAR12537: efflux of cerivastatin by P-gp or BCRP from the enterocytes into lumen | ATP [cytosol] + H2O [cytosol] + cerivastatin [cytosol] => ADP [cytosol] + H+ [cytosol] + Pi [cytosol] + cerivastatin [extracellular] | several | 3.6.3.44 | ABCB1 or ABCG2 | 20103563 Closed in the default model.
MAR12550: cerivastatin uptake by enterocytes | cerivastatin [extracellular] => cerivastatin [cytosol] | several | - | - | 10976657 Closed in the default model.
MAR12939: CRVSitr | cerivastatin [cytosol] => cerivastatin [endoplasmic reticulum] | several | - | - | - Closed in the default model.
MAR12539: demethylation of cerivastatin to M1 in hepatocytes | 2 H+ + NADPH + O2 + SAH + cerivastatin => H2O2 + NADP+ + SAM + cerivastatin-M1 | endoplasmic reticulum | 1.14.14.1, 1.14.13.- | CYP2C8 or CYP3A4 | 12433802, 9172950, 10976657, 20739906, 9804052, 11129127 Closed in the default model.
MAR12557: glucuronidation of cerivastatin-M1 | UDP-glucuronate + cerivastatin-M1 => H+ + UDP + cerivastatin-M1-glucuronide | endoplasmic reticulum | 2.4.1.17 | UGT1A1 or UGT1A3 | 9172950, 11950779, 15801541
MAR12540: beta-glucuronidase of cerivastatin-M1-glucuronide to M1 form | H2O + cerivastatin-M1-glucuronide => glucuronate + cerivastatin-M1 | endoplasmic reticulum | 3.2.1.31 | GUSB | 9172950, 11950779, 15801541
MAR12542: spontaneous conversion of glucuronide to cerivastatin-M22 in hepatocytes | SAM + cerivastatin-M1-glucuronide => glucuronate + H+ + SAH + cerivastatin-M22 | endoplasmic reticulum | - | - | 9172950, 11950779, 15801541 Closed in the default model.
MAR12940: CRVSM22itr | cerivastatin-M22 [endoplasmic reticulum] => cerivastatin-M22 [cytosol] | several | - | - | - Closed in the default model.
MAR12538: de-lactonization of cerivastatin-M22 to cerivastatin-M1 in hepatocytes | H+ + H2O + SAH + cerivastatin-M22 => SAM + cerivastatin-M1 | cytosol | - | - | 9172950, 11950779, 15801541 Closed in the default model.
MAR12541: efflux of cerivastatin-M1 into bile | ATP [cytosol] + H2O [cytosol] + cerivastatin-M1 [cytosol] => ADP [cytosol] + H+ [cytosol] + Pi [cytosol] + cerivastatin-M1 [extracellular] | several | - | ABCG2 | - Closed in the default model.
MAR12543: hydroxylation of cerivastatin to M23 in hepatocytes | H+ + NADPH + O2 + cerivastatin => H2O + NADP+ + cerivastatin-M23 | endoplasmic reticulum | 1.14.14.1 | CYP2C8 | 12433802, 9172950, 10976657, 20739906, 9804052, 11129127 Closed in the default model.
MAR12558: glucuronidation of cerivastatin-M23 | UDP-glucuronate + cerivastatin-M23 => H+ + UDP + cerivastatin-M23-glucuronide | endoplasmic reticulum | 2.4.1.17 | UGT1A1 or UGT1A3 | 9172950, 11950779, 15801541
MAR12544: beta-glucuronidase of cerivastatin-M23-glucuronide to M23 form | H2O + cerivastatin-M23-glucuronide => glucuronate + cerivastatin-M23 | endoplasmic reticulum | 3.2.1.31 | GUSB | 9172950, 11950779, 15801541
MAR12549: spontaneous conversion of glucuronide to cerivastatin-M31 in hepatocytes | SAM + cerivastatin-M23-glucuronide => glucuronate + H+ + SAH + cerivastatin-M31 | endoplasmic reticulum | - | - | 9172950, 11950779, 15801541 Closed in the default model.
MAR12551: cerivastatin uptake by hepatocytes | HCO3- [cytosol] + cerivastatin [extracellular] => HCO3- [extracellular] + cerivastatin [cytosol] | several | - | SLCO1B1 | - Closed in the default model.
MAR12555: uptake of cyclosporine by the enterocytes | cyclosporine [extracellular] <=> cyclosporine [cytosol] | several | - | - | 1540489
MAR12556: efflux of cyclosporine by P-gp from the enterocytes into lumen | ATP [cytosol] + H2O [cytosol] + cyclosporine [cytosol] => ADP [cytosol] + H+ [cytosol] + Pi [cytosol] + cyclosporine [extracellular] | several | 3.6.3.44 | ABCB1 | 20103563 Closed in the default model.
MAR12943: CSAitr | cyclosporine [cytosol] <=> cyclosporine [endoplasmic reticulum] | several | - | - | -
MAR12562: formation of deoxy-fluvastatin-dinor | CoA + H2O + NAD+ + fluvastatin => acetyl-CoA + H+ + H2O2 + NADH + deoxy-fluvastatin-dinor | peroxisome | 1.3.3.6, 4.2.1.17, 1.1.1.35, 2.3.1.16 | ACAA1 or EHHADH or HSD17B4 or ACOX1 | 9804052, 8104114 Closed in the default model.
MAR12564: oxidation of fluvastatin to N-desisopropyl-fluvastatin in hepatocytes | 4 H+ + NADPH + O2 + 3 SAH + fluvastatin => H2O2 + NADP+ + 3 SAM + N-desisopropyl-fluvastatin | endoplasmic reticulum | 1.14.13.- | CYP2C9 | 10064574, 11368292, 8104114, 9804052 Closed in the default model.
MAR12566: excretion of dehydro-gliclazide into bile | ATP [cytosol] + H2O [cytosol] + dehydro-gliclazide [cytosol] => ADP [cytosol] + H+ [cytosol] + Pi [cytosol] + dehydro-gliclazide [extracellular] | several | - | - | 1794262 Closed in the default model.
MAR12567: dehydrogenation of gliclazide to dehydro-gliclazide in hepatocytes | NADP+ + Gliclazide => H+ + NADPH + dehydro-gliclazide | cytosol | - | - | 8825191 Closed in the default model.
MAR12568: excretion of dehydro-gliclazide into hepatic vein | dehydro-gliclazide [cytosol] => dehydro-gliclazide [extracellular] | several | - | - | 8825191 Closed in the default model.
MAR12569: oxidation of pravastatin to desacyl pravastatin in hepatocytes | 6 H+ + NADPH + 5 SAH + pravastatin => 2 H2O + NADP+ + 5 SAM + desacyl dehydro-pravastatin | endoplasmic reticulum | 1.14.13.- | CYP3A4 | 9929499, 1680649, 9804052, 11192474 Closed in the default model.
MAR12946: DSPVSitr | desacyl dehydro-pravastatin [endoplasmic reticulum] => desacyl dehydro-pravastatin [cytosol] | several | - | - | - Closed in the default model.
MAR12570: efflux of desacyl dehydro-pravastatin into bile | ATP [cytosol] + H2O [cytosol] + desacyl dehydro-pravastatin [cytosol] => ADP [cytosol] + H+ [cytosol] + Pi [cytosol] + desacyl dehydro-pravastatin [extracellular] | several | - | ABCC2 or ABCB11 or ABCG2 | 16714062, 17177112 Closed in the default model.
MAR12571: exit of desacyl dehydro-pravastatin into hepatic vein | desacyl dehydro-pravastatin [cytosol] => desacyl dehydro-pravastatin [extracellular] | several | - | - | 1680649, 11192473, 9804052, 16714062, 18563955 Closed in the default model.
MAR12572: formation of epoxy derivative of tacrolimus in hepatocytes | 3 H+ + O2 + 3 SAH + Tacrolimus => 3 SAM + 31-O-Desmethyl,19-Hydroxy,37, 39-Epoxy-tacrolimus | endoplasmic reticulum | - | - | 12190331, 7536652, 17965516, 16501005 Closed in the default model.
MAR12720: glucuronidation of fluvastatin | UDP-glucuronate + fluvastatin => H+ + UDP + fluvstatin-glucuronide | endoplasmic reticulum | - | - | 15801541, 11950779, 8104114 Closed in the default model.
MAR12857: spontaneous conversion of glucuronide to trans-lactone-fluvastatin in hepatocytes | fluvstatin-glucuronide => glucuronate + trans-lactone-fluvastatin | endoplasmic reticulum | - | - | 15801541, 11950779, 8104114 Closed in the default model.
MAR12724: hydrolysis of lactone to fluvastatin in hepatocytes | H2O + trans-lactone-fluvastatin => fluvastatin | endoplasmic reticulum | - | - | 15801541, 11950779, 8104114 Closed in the default model.
MAR12984: TLACFVSitr | trans-lactone-fluvastatin [endoplasmic reticulum] => trans-lactone-fluvastatin [cytosol] | several | - | - | - Closed in the default model.
MAR12858: exit of trans-lactone-fluvastatin into hepatic vein for excretion in urine | trans-lactone-fluvastatin [cytosol] => trans-lactone-fluvastatin [extracellular] | several | - | - | 8104114, 11368292 Closed in the default model.
MAR12725: efflux of fluvastatin into bile for excretion into faeces | ATP [cytosol] + H2O [cytosol] + fluvastatin [cytosol] => ADP [cytosol] + H+ [cytosol] + Pi [cytosol] + fluvastatin [extracellular] | several | - | - | - Closed in the default model.
MAR12727: uptake of fluvastatin by enterocytes | HCO3- [cytosol] + fluvastatin [extracellular] => HCO3- [extracellular] + fluvastatin [cytosol] | several | - | SLCO2B1 | - Closed in the default model.
MAR12726: efflux of fluvastatin from enterocytes into portal blood | fluvastatin [cytosol] => fluvastatin [extracellular] | several | - | - | 11368292 Closed in the default model.
MAR12854: threo isomer formation of fluvastatin | fluvastatin => threo-isomer of fluvastain | cytosol | - | - | 8104114 Closed in the default model.
MAR12855: exit of threo-isomer of fluvastain into hepatic vein for excretion in urine | threo-isomer of fluvastain [cytosol] => threo-isomer of fluvastain [extracellular] | several | - | - | 8104114, 11368292 Closed in the default model.
MAR12948: FVSitx | fluvastatin [cytosol] => fluvastatin [peroxisome] | several | - | - | - Closed in the default model.
MAR12994: FVSCOAhc | ATP + CoA + fluvastatin => AMP + PPi + fluvastatin-CoA form | cytosol | - | - | - Closed in the default model.
MAR12949: FVSCOAitx | fluvastatin-CoA form [cytosol] => fluvastatin-CoA form [peroxisome] | several | - | - | - Closed in the default model.
MAR12808: beta oxidation (4 cycles) & CYP oxidation of fluvastatin-CoA to des-isoproylpropionic-acid-fluvastatin-CoA in hepatocytes | 4 CoA + 2 H2O + 4 NAD+ + NADPH + 2 O2 + fluvastatin-CoA form => 4 acetyl-CoA + 3 H+ + 2 H2O2 + 4 NADH + NADP+ + des-isoproylpropionic-acid-fluvastatin-CoA | peroxisome | 1.3.3.6, 4.2.1.17, 1.1.1.35, 2.3.1.16, 1.14.13.- | ACAA1 or EHHADH or HSD17B4 or CYP2C9 or ACOX1 | 9804052, 8104114 Closed in the default model.
MAR12973: PROFVSCOAitx | des-isoproylpropionic-acid-fluvastatin-CoA [peroxisome] => des-isoproylpropionic-acid-fluvastatin-CoA [cytosol] | several | - | - | - Closed in the default model.
MAR12809: thioesterase/ hydrolase for release of des-isoproylpropionic-acid-fluvastatin in hepatocytes | H2O + 2 SAM + des-isoproylpropionic-acid-fluvastatin-CoA => CoA + 2 H+ + 2 SAH + des-isoproylpropionic-acid-fluvastatin | cytosol | - | - | 9804052, 8104114 Closed in the default model.
MAR12810: exit of des-isoproylpropionic-acid-fluvastatin into hepatic vein | des-isoproylpropionic-acid-fluvastatin [cytosol] => des-isoproylpropionic-acid-fluvastatin [extracellular] | several | - | - | 8104114, 11368292 Closed in the default model.
MAR13023: FVSitr | fluvastatin [cytosol] => fluvastatin [endoplasmic reticulum] | several | - | - | - Closed in the default model.
MAR12730: excretion of gliclazide into bile | ATP [cytosol] + H2O [cytosol] + Gliclazide [cytosol] => ADP [cytosol] + H+ [cytosol] + Pi [cytosol] + Gliclazide [extracellular] | several | - | - | 1794262 Closed in the default model.
MAR12731: uptake of gliclazide into enterocytes | Gliclazide [extracellular] => Gliclazide [cytosol] | several | - | - | 18844675, 1794262 Closed in the default model.
MAR12953: GLZitr | Gliclazide [cytosol] => Gliclazide [endoplasmic reticulum] | several | - | - | - Closed in the default model.
MAR12790: oxidation of gliclazide to methyl-hydroxy-gliclazide in hepatocytes | H+ + NADPH + O2 + Gliclazide => H2O + NADP+ + Methyl-hydroxy-gliclazide | endoplasmic reticulum | 1.14.13.-, 1.14.14.1 | CYP2C18 or CYP2C9 or CYP2C19 | 18204476, 1794262, 17517049, 8825191, 3984386 Closed in the default model.
MAR13017: MHGLZitr | Methyl-hydroxy-gliclazide [endoplasmic reticulum] => Methyl-hydroxy-gliclazide [cytosol] | several | - | - | - Closed in the default model.
MAR12789: excretion of Methyl-hydroxy-gliclazide into bile | ATP [cytosol] + H2O [cytosol] + Methyl-hydroxy-gliclazide [cytosol] => ADP [cytosol] + H+ [cytosol] + Pi [cytosol] + Methyl-hydroxy-gliclazide [extracellular] | several | - | - | 1794262 Closed in the default model.
MAR12791: excretion of Methyl-hydroxy-gliclazide into hepatic vein | Methyl-hydroxy-gliclazide [cytosol] => Methyl-hydroxy-gliclazide [extracellular] | several | - | - | 8825191 Closed in the default model.
MAR12756: oxidation of losartan to active metabolite EXP3174 (M6) in hepatocytes | O2 + Losartan => H+ + H2O + Losartan-E3174/ losartan-M6 | endoplasmic reticulum | 1.14.13.- | CYP2C9 or CYP3A4 | 16029066, 7736913, 1352222, 8529329, 7736926, 11408373 Closed in the default model.
MAR12765: glucuronidation of losartan-M6 to losartan-M4 in hepatocytes | UDP-glucuronate + Losartan-E3174/ losartan-M6 => UDP + Losartan-M4 (glucuronide derivative) | endoplasmic reticulum | - | - | 16029066, 1352222, 18378273 Closed in the default model.
MAR13016: LST4EXPitr | Losartan-E3174/ losartan-M6 [endoplasmic reticulum] => Losartan-E3174/ losartan-M6 [cytosol] | several | - | - | - Closed in the default model.
MAR12757: uptake of Losartan-E3174 into hepatocytes | chloride [cytosol] + Losartan-E3174/ losartan-M6 [extracellular] => chloride [extracellular] + Losartan-E3174/ losartan-M6 [cytosol] | several | - | - | 12024214 Closed in the default model.
MAR12859: efflux of Torasemide-M1 into hepatic vein | chloride [extracellular] + Torasemide-M1 [cytosol] => chloride [cytosol] + Torasemide-M1 [extracellular] | several | - | - | 9474471 Closed in the default model.
MAR12771: uptake of Losartan-N2-glucuronide / Losartan-M7 into hepatocytes | chloride [cytosol] + Losartan-N2-glucuronide / Losartan-M7 [extracellular] => chloride [extracellular] + Losartan-N2-glucuronide / Losartan-M7 [cytosol] | several | - | - | 12024214 Closed in the default model.
MAR12861: efflux of Torasemide-M3 into hepatic vein | chloride [extracellular] + Torasemide-M3 [cytosol] => chloride [cytosol] + Torasemide-M3 [extracellular] | several | - | - | 9474471 Closed in the default model.
MAR12772: uptake of losartan via antiport into enterocytes | chloride [cytosol] + Losartan [extracellular] => chloride [extracellular] + Losartan [cytosol] | several | - | - | 12024214 Closed in the default model.
MAR12863: efflux of Torasemide-M5 into hepatic vein | chloride [extracellular] + Torasemide-M5 [cytosol] => chloride [cytosol] + Torasemide-M5 [extracellular] | several | - | - | 9474471 Closed in the default model.
MAR12866: efflux of Torasemide into hepatic vein | chloride [extracellular] + Torasemide [cytosol] => chloride [cytosol] + Torasemide [extracellular] | several | - | - | 9474471 Closed in the default model.
MAR12865: uptake of torasemide into enterocytes via antiport | HCO3- [cytosol] + Torasemide [extracellular] => HCO3- [extracellular] + Torasemide [cytosol] | several | - | - | - Closed in the default model.
MAR12986: TMDitr | Torasemide [cytosol] => Torasemide [endoplasmic reticulum] | several | - | - | - Closed in the default model.
MAR12860: tolyl methylhydroxylation of torasemide in hepatocytes | H+ + NADPH + O2 + Torasemide => H2O + NADP+ + Torasemide-M1 | endoplasmic reticulum | 1.14.13.- | CYP2C9 | 7891318, 9474471, 15592327, 16969365, 19442083 Closed in the default model.
MAR12864: oxidation of torasemide-M1 to M5 in hepatocytes | O2 + Torasemide-M1 => H+ + H2O + Torasemide-M5 | endoplasmic reticulum | 1.14.13.- | CYP2C9 | 7891318, 9474471, 15592327, 16969365, 19442083 Closed in the default model.
MAR12987: TMDM1itr | Torasemide-M1 [endoplasmic reticulum] => Torasemide-M1 [cytosol] | several | - | - | - Closed in the default model.
MAR12862: hydroxylation of torasemide to torasemide-M3 in hepatocytes | H+ + NADPH + O2 + Torasemide => H2O + NADP+ + Torasemide-M3 | endoplasmic reticulum | - | - | 7891318, 9474471, 15592327, 16969365, 19442083 Closed in the default model.
MAR12867: uptake of torasemide into hepatocytes via OAT1 | AKG [cytosol] + Na+ [extracellular] + Torasemide [extracellular] => AKG [extracellular] + Na+ [cytosol] + Torasemide [cytosol] | several | - | SLC22A6 | 15039295, 16934049, 15592327, 10919840 Closed in the default model.
MAR12868: uptake of torasemide into enterocytes via diffusion | Torasemide [extracellular] => Torasemide [cytosol] | several | - | - | - Closed in the default model.
MAR12760: efflux of losartan by P-gp from the enterocytes into lumen | ATP [cytosol] + H2O [cytosol] + Losartan [cytosol] => ADP [cytosol] + H+ [cytosol] + Pi [cytosol] + Losartan [extracellular] | several | 3.6.3.44 | ABCB1 | 20103563 Closed in the default model.
MAR12773: uptake of losartan via diffusion into enterocytes | Losartan [extracellular] => Losartan [cytosol] | several | - | - | 10725273, 18824524 Closed in the default model.
MAR12959: LSTNitr | Losartan [cytosol] => Losartan [endoplasmic reticulum] | several | - | - | - Closed in the default model.
MAR12758: formation of losartan-N1-glucuronide in hepatocytes | UDP-glucuronate + Losartan => UDP + Losartan-N1-glucuronide | endoplasmic reticulum | 2.4.1.17 | UGT1A10 | 18378273 Closed in the default model.
MAR12761: oxidation of losartan to Losartan-M1 in hepatocytes | H+ + NADPH + O2 + Losartan => H2O + NADP+ + Losartan-M1 | endoplasmic reticulum | 1.14.13.- | CYP2C9 or CYP3A4 | 16029066, 1352222, 18378273 Closed in the default model.
MAR12763: oxidation of losartan to Losartan-M2 in hepatocytes | H+ + NADPH + O2 + Losartan => H2O + NADP+ + Losartan-M2 | endoplasmic reticulum | 1.14.13.- | CYP2C9 or CYP3A4 | 16029066, 1352222, 18378273 Closed in the default model.
MAR12767: oxidation of losartan to Losartan-M5 in hepatocytes | H+ + NADPH + O2 + Losartan => H2O + NADP+ + Losartan-M5 | endoplasmic reticulum | 1.14.13.- | CYP2C9 or CYP3A4 | 16029066, 1352222, 18378273 Closed in the default model.
MAR12770: glucuronidation of losartan to losartan-M7/Losartan-N2-glucuronide in hepatocytes | UDP-glucuronate + Losartan => UDP + Losartan-N2-glucuronide / Losartan-M7 | endoplasmic reticulum | 2.4.1.17 | UGT2B7 or UGT2B17 or UGT1A9 or UGT1A1 or UGT1A8 or UGT1A10 or UGT1A3 or UGT1A7 or UGT1A4 | 16029066, 1352222, 18378273 Closed in the default model.
MAR12964: LSTNM7itr | Losartan-N2-glucuronide / Losartan-M7 [endoplasmic reticulum] => Losartan-N2-glucuronide / Losartan-M7 [cytosol] | several | - | - | - Closed in the default model.
MAR12774: reconversion of open acid form to lactone form of lovastatin | ATP + lovastatin-hydroxyacid form => AMP + PPi + lovastatin lactone form | cytosol | - | - | 11560866, 7905377, 11950779 Closed in the default model.
MAR12775: conversion of pro-durg lovastatin to active hydroxyacid form in hepatocytes | H2O + lovastatin lactone form => H+ + lovastatin-hydroxyacid form | cytosol | 3.1.1.2 | PON3 | 9929499, 15772423, 1929403 Closed in the default model.
MAR12776: efflux of lovastatin acid by P-gp from the enterocytes into lumen | ATP [cytosol] + H2O [cytosol] + lovastatin-hydroxyacid form [cytosol] => ADP [cytosol] + H+ [cytosol] + Pi [cytosol] + lovastatin-hydroxyacid form [extracellular] | several | 3.6.3.44 | ABCB1 | 20103563 Closed in the default model.
MAR12967: LVSTACIDitr | lovastatin-hydroxyacid form [cytosol] => lovastatin-hydroxyacid form [endoplasmic reticulum] | several | - | - | - Closed in the default model.
MAR12777: hydroxylation of lovastatin-hydroxyacid form to 6-beta-hydroxy-lovastatin-acid form | H+ + NADPH + O2 + lovastatin-hydroxyacid form => H2O + NADP+ + 6'-beta-hydroxy-lovastatin-acid form | endoplasmic reticulum | 1.14.13.-, 1.14.14.1 | CYP3A5 or CYP2C8 or CYP3A4 | 15998357 Closed in the default model.
MAR12916: 6HLVSTACIDitr | 6'-beta-hydroxy-lovastatin-acid form [endoplasmic reticulum] => 6'-beta-hydroxy-lovastatin-acid form [cytosol] | several | - | - | - Closed in the default model.
MAR12778: hydroxylation of lovastatin-hydroxyacid form to 6-beta-hydroxy-lovastatin-acid form | H+ + NADPH + O2 + lovastatin-hydroxyacid form => 2 H2O + NADP+ + 6'-exomethylene-lovastatin-acid form | endoplasmic reticulum | 1.14.13.-, 1.14.14.1 | CYP3A5 or CYP2C8 or CYP3A4 | 15998357 Closed in the default model.
MAR12919: 6MELVACIDitr | 6'-exomethylene-lovastatin-acid form [endoplasmic reticulum] => 6'-exomethylene-lovastatin-acid form [cytosol] | several | - | - | - Closed in the default model.
MAR12782: efflux of lovastatin lactone by P-gp from the enterocytes into lumen | ATP [cytosol] + H2O [cytosol] + lovastatin lactone form [cytosol] => ADP [cytosol] + H+ [cytosol] + Pi [cytosol] + lovastatin lactone form [extracellular] | several | 3.6.3.44 | ABCB1 | 20103563 Closed in the default model.
MAR12783: uptake of lovastatin by enterocytes | lovastatin lactone form [extracellular] => lovastatin lactone form [cytosol] | several | - | - | 16714062 Closed in the default model.
MAR12965: LVSTitr | lovastatin lactone form [cytosol] => lovastatin lactone form [endoplasmic reticulum] | several | - | - | - Closed in the default model.
MAR12779: oxidation of lovastatin to 3-hydroxy-lovastatin in hepatocytes | H+ + NADPH + O2 + lovastatin lactone form => H2O + NADP+ + 3''-hydroxy-lovastatin lactone form | endoplasmic reticulum | 1.14.13.-, 1.14.14.1 | CYP3A5 or CYP2C8 or CYP3A4 | 1929403, 15998357, 11029845 Closed in the default model.
MAR12893: 3HLVSTitr | 3''-hydroxy-lovastatin lactone form [endoplasmic reticulum] => 3''-hydroxy-lovastatin lactone form [cytosol] | several | - | - | - Closed in the default model.
MAR12780: oxidation of lovastatin to 6-beta-hydroxy-lovastatin in hepatocytes | H+ + NADPH + O2 + lovastatin lactone form => H2O + NADP+ + 6'-beta-hydroxy-lovastatin lactone form | endoplasmic reticulum | 1.14.13.-, 1.14.14.1 | CYP3A5 or CYP2C8 or CYP3A4 | 1929403, 15998357, 11029845 Closed in the default model.
MAR12915: 6HLVSTitr | 6'-beta-hydroxy-lovastatin lactone form [endoplasmic reticulum] => 6'-beta-hydroxy-lovastatin lactone form [cytosol] | several | - | - | - Closed in the default model.
MAR12781: oxidation of lovastatin to 6-exomethylene-lovastatin in hepatocytes | H+ + NADPH + O2 + lovastatin lactone form => 2 H2O + NADP+ + 6'-exomethylene-lovastatin lactone form | endoplasmic reticulum | 1.14.13.-, 1.14.14.1 | CYP3A5 or CYP2C8 or CYP3A4 | 1929403, 15998357, 11029845 Closed in the default model.
MAR12920: 6MELVSTitr | 6'-exomethylene-lovastatin lactone form [endoplasmic reticulum] => 6'-exomethylene-lovastatin lactone form [cytosol] | several | - | - | - Closed in the default model.
MAR12784: efflux of midazolam-glucuronide into hepatic vein | Midazolam-glucuronide [cytosol] => Midazolam-glucuronide [extracellular] | several | - | - | 18256203, 7199324 Closed in the default model.
MAR12785: uptake of midazolam by enterocytes | Midazolam [extracellular] <=> Midazolam [cytosol] | several | - | - | 17498391
MAR12786: efflux of midazolam by P-gp from the enterocytes into lumen | ATP [cytosol] + H2O [cytosol] + Midazolam [cytosol] => ADP [cytosol] + H+ [cytosol] + Pi [cytosol] + Midazolam [extracellular] | several | 3.6.3.44 | ABCB1 | 12751631 Closed in the default model.
MAR12968: MDZitr | Midazolam [cytosol] <=> Midazolam [endoplasmic reticulum] | several | - | - | -
MAR12995: MDZGLChr | UDP-glucuronate + Midazolam => UDP + Midazolam-glucuronide | endoplasmic reticulum | - | - | - Closed in the default model.
MAR12969: MDZGLCitr | Midazolam-glucuronide [endoplasmic reticulum] => Midazolam-glucuronide [cytosol] | several | - | - | - Closed in the default model.
MAR12811: efflux of pitavastatin by BCRP from the enterocytes into lumen | ATP [cytosol] + H2O [cytosol] + pitavastatin [cytosol] => ADP [cytosol] + H+ [cytosol] + Pi [cytosol] + pitavastatin [extracellular] | several | - | ABCG2 | - Closed in the default model.
MAR12820: uptake of pitavastatin by enterocytes | HCO3- [cytosol] + pitavastatin [extracellular] => HCO3- [extracellular] + pitavastatin [cytosol] | several | - | SLCO1A2 or SLCO2B1 | - Closed in the default model.
MAR12819: efflux of pitavastatin from enterocytes into portal blood | pitavastatin [cytosol] => pitavastatin [extracellular] | several | - | - | 17721009, 17657716, 17086094 Closed in the default model.
MAR13021: PTVSTitr | pitavastatin [cytosol] => pitavastatin [endoplasmic reticulum] | several | - | - | - Closed in the default model.
MAR12812: glucuronidation of pitavastatin in hepatocytes | 2 UDP-glucuronate + pitavastatin => 2 UDP + pitavastatin-glucuronide | endoplasmic reticulum | 2.4.1.17 | UGT1A6 or UGT2B7 or UGT1A1 or UGT1A3 or UGT1A4 | 12519692, 15801541, 11950779 Closed in the default model.
MAR12813: spontaneous conversion of glucuronide to lactone form of pitavastatin in hepatocytes | pitavastatin-glucuronide => 2 glucuronate + pitavastatin-lactone | endoplasmic reticulum | - | - | 12519692, 15801541, 11950779 Closed in the default model.
MAR12818: hydrolysis of latone to free acid form of pitavastatin in hepatocytes | 2 H2O + pitavastatin-lactone => 2 H+ + pitavastatin | endoplasmic reticulum | 3.1.1.2 | PON3 | 12519692, 15801541, 11950779 Closed in the default model.
MAR12815: oxidation of pitavastatin to pitavastatin-M13 in hepatocytes | H+ + NADPH + 2 O2 + pitavastatin => H2O2 + NADP+ + pitavastatin-M13 | endoplasmic reticulum | 1.14.13.-, 1.14.14.1 | CYP2C9 or CYP2C8 | 12519692, 10077432 Closed in the default model.
MAR12975: PTVSTM13itr | pitavastatin-M13 [endoplasmic reticulum] => pitavastatin-M13 [cytosol] | several | - | - | - Closed in the default model.
MAR12976: PTVSTM13te | pitavastatin-M13 [cytosol] => pitavastatin-M13 [extracellular] | several | - | - | - Closed in the default model.
MAR12817: oxidation of pitavastatin to pitavastatin-M3 in hepatocytes | O2 + pitavastatin => 2 H2O + pitavastatin-M3 | endoplasmic reticulum | 1.14.13.- | CYP3A4 | 12519692, 10077432 Closed in the default model.
MAR12974: PTVSTLACitr | pitavastatin-lactone [endoplasmic reticulum] => pitavastatin-lactone [cytosol] | several | - | - | - Closed in the default model.
MAR12814: exit of pravastatin-lactone into hepatic vein | pitavastatin-lactone [cytosol] => pitavastatin-lactone [extracellular] | several | - | - | 12519692, 22356292 Closed in the default model.
MAR12821: pravastatin efflux into lumen for excretion into feces | ATP [cytosol] + H2O [cytosol] + pravastatin [cytosol] => ADP [cytosol] + H+ [cytosol] + Pi [cytosol] + pravastatin [extracellular] | several | - | ABCC2 or ABCG2 | 17177112 Closed in the default model.
MAR12825: uptake of pravastatin by enterocytes via proton coupled mechanism | H+ [extracellular] + pravastatin [extracellular] => H+ [cytosol] + pravastatin [cytosol] | several | - | - | 11192473, 1680649, 11192473 Closed in the default model.
MAR12827: pravastatin exit into portal blood | pravastatin [cytosol] => pravastatin [extracellular] | several | - | - | 11192473 Closed in the default model.
MAR12826: uptake of pravastatin by enterocytes | HCO3- [cytosol] + pravastatin [extracellular] => HCO3- [extracellular] + pravastatin [cytosol] | several | - | SLCO2B1 | 12724351 Closed in the default model.
MAR12979: PVSitr | pravastatin [cytosol] => pravastatin [endoplasmic reticulum] | several | - | - | - Closed in the default model.
MAR12822: glucuronidation of pravastatin in hepatocytes | UDP-glucuronate + pravastatin => H+ + UDP + pravastatin glucuronide | endoplasmic reticulum | - | - | 1680649, 11950779 Closed in the default model.
MAR12980: PVSGLUCitr | pravastatin glucuronide [endoplasmic reticulum] => pravastatin glucuronide [cytosol] | several | - | - | - Closed in the default model.
MAR12823: efflux of pravastatin glucuronide into bile | ATP [cytosol] + H2O [cytosol] + pravastatin glucuronide [cytosol] => ADP [cytosol] + H+ [cytosol] + Pi [cytosol] + pravastatin glucuronide [extracellular] | several | - | ABCC2 or ABCB11 or ABCG2 | 16714062, 17177112 Closed in the default model.
MAR12824: exit of pravastatin glucuronide into hepatic vein | pravastatin glucuronide [cytosol] => pravastatin glucuronide [extracellular] | several | - | - | 1680649, 11192473, 9804052, 16714062, 18563955 Closed in the default model.
MAR12869: formation of triol metabolite of pravastatin in hepatocytes | 2 H+ + 2 NADPH + 2 O2 + pravastatin => H2O2 + 2 NADP+ + triol metabolite of pravastatin | endoplasmic reticulum | 1.14.13.- | CYP3A4 | 9929499, 1680649, 9804052, 11192474 Closed in the default model.
MAR13019: TRIPVSitr | triol metabolite of pravastatin [endoplasmic reticulum] => triol metabolite of pravastatin [cytosol] | several | - | - | - Closed in the default model.
MAR12870: efflux of triol metabolite of pravastatin into bile | ATP [cytosol] + H2O [cytosol] + triol metabolite of pravastatin [cytosol] => ADP [cytosol] + H+ [cytosol] + Pi [cytosol] + triol metabolite of pravastatin [extracellular] | several | - | ABCC2 or ABCB11 or ABCG2 | 16714062, 17177112 Closed in the default model.
MAR12871: exit of triol metabolite of pravastatin into hepatic vein | triol metabolite of pravastatin [cytosol] => triol metabolite of pravastatin [extracellular] | several | - | - | 1680649, 11192473, 9804052, 16714062, 18563955 Closed in the default model.
MAR12838: efflux of simvastatin dihydroxy acid form into bile | ATP [cytosol] + H2O [cytosol] + simvastatin dihydroxy acid form [cytosol] => ADP [cytosol] + H+ [cytosol] + Pi [cytosol] + simvastatin dihydroxy acid form [extracellular] | several | - | ABCB1 | - Closed in the default model.
MAR12839: beta-glucuronidation of simvastatin-acyl-glucuronide to simvastatin dihydroxy acid form | H2O + simvastatin-acyl-glucuronide => glucuronate + H+ + simvastatin dihydroxy acid form | endoplasmic reticulum | 3.2.1.31 | GUSB | 11950779
MAR12843: glucuronidation of the open acid form of simvastatin | UDP-glucuronate + simvastatin dihydroxy acid form => UDP + simvastatin-acyl-glucuronide | endoplasmic reticulum | 2.4.1.17 | UGT1A1 or UGT1A3 | 11950779
MAR12842: spontaneous conversion of glucuronide to lactone form of simvastatin | simvastatin-acyl-glucuronide => glucuronate + simvastatin lactone form | endoplasmic reticulum | - | - | 11950779 Closed in the default model.
MAR12840: efflux of simvastatin dihydroxy acid form into hepatic vein | simvastatin dihydroxy acid form [cytosol] => simvastatin dihydroxy acid form [extracellular] | several | - | - | 1971563 Closed in the default model.
MAR12841: efflux of simvastatin by P-gp from the enterocytes into lumen | ATP [cytosol] + H2O [cytosol] + simvastatin lactone form [cytosol] => ADP [cytosol] + H+ [cytosol] + Pi [cytosol] + simvastatin lactone form [extracellular] | several | 3.6.3.44 | ABCB1 | 15616150 Closed in the default model.
MAR12846: uptake of simvastatin by enterocytes | simvastatin lactone form [extracellular] => simvastatin lactone form [cytosol] | several | - | - | 16714062 Closed in the default model.
MAR12844: conversion of simvastatin pro-drug to active form | H2O + simvastatin lactone form => H+ + simvastatin dihydroxy acid form | cytosol | 3.1.1.2 | PON3 | 1976071, 9321523, 1971563, 11950779 Closed in the default model.
MAR12845: conversion of open acid form to lactone form of simvastatin | ATP + simvastatin dihydroxy acid form => AMP + PPi + simvastatin lactone form | cytosol | - | - | 11950779 Closed in the default model.
MAR13012: SMVitr | simvastatin lactone form [cytosol] => simvastatin lactone form [endoplasmic reticulum] | several | - | - | - Closed in the default model.
MAR13020: SMVACIDitr | simvastatin dihydroxy acid form [cytosol] => simvastatin dihydroxy acid form [endoplasmic reticulum] | several | - | - | - Closed in the default model.
MAR12847: uptake of simvastatin by hepatocytes | HCO3- [cytosol] + simvastatin lactone form [extracellular] => HCO3- [extracellular] + simvastatin lactone form [cytosol] | several | - | SLCO1B1 | 21245207, 19785645, 21942630 Closed in the default model.
MAR12851: uptake of tacrolimus by enterocytes | Tacrolimus [extracellular] <=> Tacrolimus [cytosol] | several | - | - | 12676880
MAR12852: efflux of tacrolimus into intestinal lumen by P-gp | ATP [cytosol] + H2O [cytosol] + Tacrolimus [cytosol] => ADP [cytosol] + H+ [cytosol] + Pi [cytosol] + Tacrolimus [extracellular] | several | - | ABCB1 | - Closed in the default model.
MAR12982: TACRitr | Tacrolimus [cytosol] <=> Tacrolimus [endoplasmic reticulum] | several | - | - | -